One subsystem of 2702.107 (emmamglass/bacterialvaginosis_interactions), a genome-scale metabolic model of Gardnerella vaginalis: 7 reactions and 7 genes.
The model file names no subsystems; reactions are grouped by the subsystem or pathway that their identifiers have in BiGG, VMH, KEGG or MetaCyc, so a group may be only a fragment of its pathway.
Gene identifiers with a prefix, such as est:DN752_12410, appear to be sequence matches in KEGG and can belong to other species.

1. 2-Dehydro-3-Deoxy-D-Pentonate Glycolaldehyde-Lyase (Pyruvate-Forming), EC 4.1.2.28
   2-Dehydro-3-deoxy-D-xylonate <-> Pyruvate + Glycolaldehyde  (cytosol)
   Genes: est:DN752_12410 or gvg:HMPREF0421_20691

2. L-Arabinose aldose-ketose-isomerase, EC 5.3.1.4
   alpha-L-Arabinose <-> L-Ribulose  (cytosol)
   Genes: gvg:HMPREF0421_20374

3. ATP:L-ribulose 5-phosphotransferase, EC 2.7.1.16
   ATP + L-Ribulose <-> L-ribulose-5-phosphate + ADP + H+  (cytosol)
   Genes: lpl:lp_3556

4. L-ribulose-5-phosphate 4-epimerase, EC 5.1.3.4
   L-ribulose-5-phosphate <-> D-Xylulose5-phosphate  (cytosol)
   Genes: gvg:HMPREF0421_20373

5. Xylulokinase, EC 2.7.1.17
   D-Lyxulose + ATP <-> ADP + H+ + D-Xylulose5-phosphate  (cytosol)
   Genes: gvg:HMPREF0421_21244

6. GALU, EC 2.7.7.9
   UTP + Glucose-1-phosphate <-> PPi + UDP-glucose  (cytosol)
   Genes: gvh:HMPREF9231_0746

7. ATP:D-ribulose 5-phosphotransferase, EC 2.7.1.16
   alpha-D-Ribulose + ATP <-> ADP + H+ + D-Ribulose5-phosphate  (cytosol)
   Genes: lpl:lp_3556

Subsystem: Pentose and glucuronate interconversions